Cardiolipin Biosynthesis CL(20:4(5Z,8Z,11Z,14Z)/18:2(9Z,12Z)/20:4(5Z,8Z,11Z,14Z)/22:5(7Z,10Z,13Z,16Z,19Z)) (SMP0095152, PW096173)

Organism: Rattus norvegicus
Category: Metabolic

Summary
Cardiolipin (CL) is an important component of the inner mitochondrial membrane where it constitutes about 20% of the total lipid composition. It is essential for the optimal function of numerous enzymes that are involved in mitochondrial energy metabolism (Wikipedia). Cardiolipin biosynthesis occurs mainly in the mitochondria, but there also exists an alternative synthesis route for CDP-diacylglycerol that takes place in the endoplasmic reticulum. This second route may supplement this pathway. All membrane-localized enzymes are coloured dark green in the image. First, dihydroxyacetone phosphate (or glycerone phosphate) from glycolysis is used by the cytosolic enzyme glycerol-3-phosphate dehydrogenase [NAD(+)] to synthesize sn-glycerol 3-phosphate. Second, the mitochondrial outer membrane enzyme glycerol-3-phosphate acyltransferase esterifies an acyl-group to the sn-1 position of sn-glycerol 3-phosphate to form 1-acyl-sn-glycerol 3-phosphate (lysophosphatidic acid or LPA). Third, the enzyme 1-acyl-sn-glycerol-3-phosphate acyltransferase converts LPA into phosphatidic acid (PA or 1,2-diacyl-sn-glycerol 3-phosphate) by esterifying an acyl-group to the sn-2 position of the glycerol backbone. PA is then transferred to the inner mitochondrial membrane to continue cardiolipin synthesis. Fourth, magnesium-dependent phosphatidate cytidylyltransferase catalyzes the conversion of PA into CDP-diacylglycerol. Fifth, CDP-diacylglycerol--glycerol-3-phosphate 3-phosphatidyltransferase synthesizes phosphatidylglycerophosphate (PGP). Sixth, phosphatidylglycerophosphatase and protein-tyrosine phosphatase dephosphorylates PGP to form phosphatidylglycerol (PG). Last, cardiolipin synthase catalyzes the synthesis of cardiolipin by transferring a phosphatidyl group from a second CDP-diacylglycerol to PG. It requires a divalent metal cation cofactor.

Steps
1. NADH + Dihydroxyacetone phosphate + Hydrogen Ion => NAD + Glycerol 3-phosphate; catalyst: Glycerol-3-phosphate dehydrogenase [NAD(+)], cytoplasmic (Gpd1l)
2. Arachidonyl-CoA + Glycerol 3-phosphate => Coenzyme A + LPA(20:4(5Z,8Z,11Z,14Z)/0:0); catalyst: Glycerol-3-phosphate acyltransferase 2, mitochondrial (Gpat2)
3. Linoleoyl-CoA + LPA(20:4(5Z,8Z,11Z,14Z)/0:0) => Coenzyme A + PA(20:4(5Z,8Z,11Z,14Z)/18:2(9Z,12Z)); catalyst: 1-acylglycerol-3-phosphate O-acyltransferase 1
4. Transport: PA(20:4(5Z,8Z,11Z,14Z)/18:2(9Z,12Z)) [Mitochondrial Outer Membrane] => PA(20:4(5Z,8Z,11Z,14Z)/18:2(9Z,12Z)) [Mitochondrial Inner Membrane]
5. PA(20:4(5Z,8Z,11Z,14Z)/18:2(9Z,12Z)) + Cytidine triphosphate => CDP-DG(20:4(5Z,8Z,11Z,14Z)/18:2(9Z,12Z)) + Pyrophosphate; catalyst: Phosphatidate cytidylyltransferase (Cds2); EC 2.7.7.41
6. CDP-DG(20:4(5Z,8Z,11Z,14Z)/18:2(9Z,12Z)) + Glycerol 3-phosphate => Cytidine monophosphate + PGP(20:4(5Z,8Z,11Z,14Z)/18:2(9Z,12Z)); catalyst: CDP-diacylglycerol--glycerol-3-phosphate 3-phosphatidyltransferase (Pgs1); EC 2.7.8.5
7. Water + PGP(20:4(5Z,8Z,11Z,14Z)/18:2(9Z,12Z)) => PG(20:4(5Z,8Z,11Z,14Z)/18:2(9Z,12Z)) + Phosphate; catalyst: Phosphatidylglycerophosphatase and protein-tyrosine phosphatase 1 (Ptpmt1)
8. CDP-DG(20:4(5Z,8Z,11Z,14Z)/22:5(7Z,10Z,13Z,16Z,19Z)) + PG(20:4(5Z,8Z,11Z,14Z)/18:2(9Z,12Z)) => CL(20:4(5Z,8Z,11Z,14Z)/18:2(9Z,12Z)/20:4(5Z,8Z,11Z,14Z)/22:5(7Z,10Z,13Z,16Z,19Z)) + Cytidine monophosphate; catalyst: Cardiolipin synthase (CMP-forming) (Crls1)

Linked pathways
Glycolysis via Dihydroxyacetone phosphate

Proteins
Phosphatidate cytidylyltransferase (Cds2, G3V8W2); Phosphatidylglycerophosphatase and protein-tyrosine phosphatase 1 (Ptpmt1, G3V7B6); CDP-diacylglycerol--glycerol-3-phosphate 3-phosphatidyltransferase (Pgs1, D4A5W8); Cardiolipin synthase (CMP-forming) (Crls1, Q5U2V5); Glycerol-3-phosphate dehydrogenase [NAD(+)] (Gpd1l, D3ZAP9); Glycerol-3-phosphate acyltransferase 2, mitochondrial (Gpat2, D3ZI76); 1-acylglycerol-3-phosphate O-acyltransferase 1

Metabolites
Arachidonyl-CoA; CDP-DG(20:4(5Z,8Z,11Z,14Z)/18:2(9Z,12Z)); CDP-DG(20:4(5Z,8Z,11Z,14Z)/22:5(7Z,10Z,13Z,16Z,19Z)); CL(20:4(5Z,8Z,11Z,14Z)/18:2(9Z,12Z)/20:4(5Z,8Z,11Z,14Z)/22:5(7Z,10Z,13Z,16Z,19Z)); Coenzyme A; Cytidine monophosphate; Cytidine triphosphate; Dihydroxyacetone phosphate; Glycerol 3-phosphate; Hydrogen Ion; LPA(20:4(5Z,8Z,11Z,14Z)/0:0); Linoleoyl-CoA; NAD; NADH; PA(20:4(5Z,8Z,11Z,14Z)/18:2(9Z,12Z)); PG(20:4(5Z,8Z,11Z,14Z)/18:2(9Z,12Z)); PGP(20:4(5Z,8Z,11Z,14Z)/18:2(9Z,12Z)); Phosphate; Pyrophosphate; Water